One subsystem of Path2Models BMID000000142138, a genome-scale metabolic model of Francisella tularensis subsp. holarctica F92: 1 reaction and 1 gene.
The model assigns no subsystems; reactions are grouped by the KEGG pathway of their KEGG reaction, so a group may be only a fragment of its pathway. Arrows are two-way because the pipeline did not curate directions.

- Dimethylallyl diphosphate + polynucleotide <-> diphosphate(3-) + tRNA containing 6-isopentenyladenosine in the intracellular. delta2-isopentenyl-diphosphate:tRNA isopentenyltransferase (EC 2.5.1.75, 2.5.1.8), encoded by F92_04950.

Subsystem: Zeatin biosynthesis